Pathway: Secondary bile acid biosynthesis - Sulfitobacter sp. D7
KEGG pathway suld00121
Organism: Sulfitobacter sp. D7 (Prokaryotes > Bacteria > Alphaproteobacteria > Sulfitobacter)
Projected from a reference pathway through KEGG orthologs, so not all of it need apply to this organism.
Class: Metabolism > Lipid metabolism

The secondary bile acids are derived from the primary bile acids by the enzymatic action of intestinal bacteria through the process of deconjugation and dehydroxylation. The secondary bile acids in humans include deoxycholic acid and lithocholic acid, formed from the 7alpha-dehydroxylation of cholic acid and chenodeoxycholic acid, respectively.

## Genes
B5M07_15295: oxidoreductase [K00076; EC 1.1.1.159]
